One subsystem of 1299998.0 (lanl/friendlyNets), a genome-scale metabolic model of Tractidigestivibacter scatoligenes: 3 reactions.
The model file names no subsystems; reactions are grouped by the subsystem or pathway that their identifiers have in BiGG, VMH, KEGG or MetaCyc, so a group may be only a fragment of its pathway.

- NADPH + O2 + H+ + 3-Octaprenyl-4-hydroxybenzoate => 3,4-dihydroxy-5-all-trans-octaprenylbenzoate + H2O + NADP in the cytosol. RXN-9277 (EC 1.14.13.-), no gene assigned.
- S-Adenosyl-L-methionine + 3,4-dihydroxy-5-all-trans-octaprenylbenzoate => S-Adenosyl-homocysteine + H+ + 3-(3,7,11,15,19,23-octamethyltetracosa-2,6,10,14,18,22-hexaenyl) -4-hydroxy-5-methoxy-benzoic acid in the cytosol. 3-octaprenyl-4,5-dihydroxybenzoate methyltransferase (EC 2.1.1.114), no gene assigned.
- 3-(3,7,11,15,19,23-octamethyltetracosa-2,6,10,14,18,22-hexaenyl) -4-hydroxy-5-methoxy-benzoic acid + H+ => CO2 + 2-Octaprenyl-6-methoxyphenol in the cytosol. RXN-9283 (EC 4.1.1.-), no gene assigned.

Subsystem: ubiquinol-8 biosynthesis (eukaryotic)